# 2-Oxocarboxylic acid metabolism - Ehrlichia chaffeensis Wakulla
KEGG pathway echw01210
Organism: Ehrlichia chaffeensis Wakulla (Prokaryotes > Bacteria > Alphaproteobacteria > Ehrlichia)
Projected from a reference pathway through KEGG orthologs, so not all of it need apply to this organism.
Class: Pathway map

Citrate cycle, first carbon oxidation, oxaloacetate => 2-oxoglutarate (module M00010, complete in this genome):
Step 1: Oxaloacetate + Acetyl-CoA => Citrate. Citrate + CoA <=> Acetyl-CoA + H2O + Oxaloacetate (R00351, EC 2.3.3.1). Catalysed by citrate synthase: gltA (ECHWAK_0967).
Step 2: Citrate => Isocitrate. Citrate <=> cis-Aconitate + H2O (R01325, EC 4.2.1.3). Catalysed by aconitate hydratase A / 2-methylisocitrate dehydratase: ECHWAK_0137. Then: Isocitrate <=> cis-Aconitate + H2O (R01900, EC 4.2.1.3). Catalysed by aconitate hydratase A / 2-methylisocitrate dehydratase: ECHWAK_0137. Alternatively: Citrate <=> Isocitrate (R01324, EC 4.2.1.3). Catalysed by aconitate hydratase A / 2-methylisocitrate dehydratase: ECHWAK_0137.
Step 3: Isocitrate => 2-Oxoglutarate. Isocitrate + NADP+ <=> Oxalosuccinate + NADPH + H+ (R01899, EC 1.1.1.42). Catalysed by isocitrate dehydrogenase: icd (ECHWAK_0066). Then: Oxalosuccinate <=> 2-Oxoglutarate + CO2 (R00268, EC 1.1.1.42). Catalysed by isocitrate dehydrogenase: icd. Alternatively: Isocitrate + NADP+ <=> 2-Oxoglutarate + CO2 + NADPH + H+ (R00267, EC 1.1.1.42). Catalysed by isocitrate dehydrogenase: icd.

Ornithine biosynthesis, glutamate => ornithine (module M00028, complete in this genome):
Step 1: L-Glutamate => N-Acetyl-L-glutamate. Acetyl-CoA + L-Glutamate <=> CoA + N-Acetyl-L-glutamate (R00259, EC 2.3.1.1). Catalysed by glutamate N-acetyltransferase / amino-acid N-acetyltransferase: argJ (ECHWAK_0452).
Step 2: N-Acetyl-L-glutamate => N-Acetyl-L-glutamate 5-phosphate. ATP + N-Acetyl-L-glutamate <=> ADP + N-Acetyl-L-glutamate 5-phosphate (R02649, EC 2.7.2.8). Catalysed by acetylglutamate kinase: argB (ECHWAK_0532).
Step 3: N-Acetyl-L-glutamate 5-phosphate => N-Acetyl-L-glutamate 5-semialdehyde. N-Acetyl-L-glutamate 5-semialdehyde + Orthophosphate + NADP+ <=> N-Acetyl-L-glutamate 5-phosphate + NADPH + H+ (R03443, EC 1.2.1.38). Catalysed by N-acetyl-gamma-glutamyl-phosphate reductase: argC (ECHWAK_0147).
Step 4: N-Acetyl-L-glutamate 5-semialdehyde => N-Acetylornithine. N-Acetylornithine + 2-Oxoglutarate <=> N-Acetyl-L-glutamate 5-semialdehyde + L-Glutamate (R02283, EC 2.6.1.11). Catalysed by acetylornithine/N-succinyldiaminopimelate aminotransferase: argD (ECHWAK_0261).
Step 5: N-Acetylornithine => L-Ornithine. N-Acetylornithine + L-Glutamate <=> L-Ornithine + N-Acetyl-L-glutamate (R02282, EC 2.3.1.35). Catalysed by glutamate N-acetyltransferase / amino-acid N-acetyltransferase: argJ.

Further reactions:
* L-Aspartate => 4-Phospho-L-aspartate. ATP + L-Aspartate <=> ADP + 4-Phospho-L-aspartate (R00480, EC 2.7.2.4). Catalysed by aspartate kinase: ECHWAK_0163.
* 4-Phospho-L-aspartate => L-Aspartate 4-semialdehyde. L-Aspartate 4-semialdehyde + Orthophosphate + NADP+ <=> 4-Phospho-L-aspartate + NADPH + H+ (R02291, EC 1.2.1.11). Catalysed by aspartate-semialdehyde dehydrogenase: asd (ECHWAK_0014).
* Links 2-Oxoglutarate + L-Phenylalanine and L-Glutamate + Phenylpyruvate. L-Phenylalanine + 2-Oxoglutarate <=> Phenylpyruvate + L-Glutamate (R00694, EC 2.6.1.1). Catalysed by aspartate aminotransferase: ECHWAK_0400.
* Links 2-Oxoglutarate + L-Tyrosine and L-Glutamate + 3-(4-Hydroxyphenyl)pyruvate. L-Tyrosine + 2-Oxoglutarate <=> 3-(4-Hydroxyphenyl)pyruvate + L-Glutamate (R00734, EC 2.6.1.1). Catalysed by aspartate aminotransferase: ECHWAK_0400.
* 2-Oxoglutarate => Succinyl-CoA. 2-Oxoglutarate + CoA + NAD+ <=> Succinyl-CoA + CO2 + NADH + H+ (R08549, EC 1.2.1.105). Catalysed by 2-oxoglutarate dehydrogenase E1 component: sucA (ECHWAK_0312); dihydrolipoyl dehydrogenase: ECHWAK_0169, ECHWAK_0608; 2-oxoglutarate dehydrogenase E2 component (dihydrolipoamide succinyltransferase): sucB (ECHWAK_0107).
* 2-Oxoadipate => Glutaryl-CoA. 2-Oxoadipate + CoA + NAD+ <=> Glutaryl-CoA + CO2 + NADH + H+ (R01933, EC 1.2.1.-). Catalysed by dihydrolipoyl dehydrogenase: ECHWAK_0169, ECHWAK_0608; 2-oxoglutarate dehydrogenase E2 component (dihydrolipoamide succinyltransferase): sucB.
* Pyruvate => Acetyl-CoA. Pyruvate + CoA + NAD+ <=> Acetyl-CoA + CO2 + NADH + H+ (R00209, EC 1.2.1.104). Catalysed by pyruvate dehydrogenase E1 component subunit alpha: pdhA (ECHWAK_0873); pyruvate dehydrogenase E1 component subunit beta: ECHWAK_0939; dihydrolipoyl dehydrogenase: ECHWAK_0169, ECHWAK_0608; pyruvate dehydrogenase E2 component (dihydrolipoyllysine-residue acetyltransferase): ECHWAK_0980.
* 3-Methyl-2-oxobutanoic acid => 2-Methylpropanoyl-CoA. 3-Methyl-2-oxobutanoic acid + CoA + NAD+ <=> 2-Methylpropanoyl-CoA + CO2 + NADH + H+ (R01210, EC 1.2.1.25). Catalysed by dihydrolipoyl dehydrogenase: ECHWAK_0169, ECHWAK_0608.
* (S)-3-Methyl-2-oxopentanoic acid => (S)-2-Methylbutanoyl-CoA. (S)-3-Methyl-2-oxopentanoic acid + CoA + NAD+ <=> (S)-2-Methylbutanoyl-CoA + CO2 + NADH + H+ (R03171, EC 1.2.1.25). Catalysed by dihydrolipoyl dehydrogenase: ECHWAK_0169, ECHWAK_0608.
* Oxaloacetate <=> L-Aspartate. L-Aspartate + 2-Oxoglutarate <=> Oxaloacetate + L-Glutamate (R00355, EC 2.6.1.1). Catalysed by aspartate aminotransferase: ECHWAK_0400.
* 4-Methyl-2-oxopentanoate => 3-Methylbutanoyl-CoA. 4-Methyl-2-oxopentanoate + CoA + NAD+ <=> 3-Methylbutanoyl-CoA + CO2 + NADH + H+ (R01651, EC 1.2.1.25). Catalysed by dihydrolipoyl dehydrogenase: ECHWAK_0169, ECHWAK_0608.

Modules complete in this genome:
* Ornithine biosynthesis, glutamate => ornithine (M00028)
* Citrate cycle, first carbon oxidation, oxaloacetate => 2-oxoglutarate (M00010)
* Pyruvate oxidation, pyruvate => acetyl-CoA (M00307)
